Cardiolipin Biosynthesis CL(22:5(7Z,10Z,13Z,16Z,19Z)/18:2(9Z,12Z)/18:2(9Z,12Z)/18:1(9Z)) (SMP0030103, PW030981)

Organism: Homo sapiens
Category: Metabolic

Summary:
Cardiolipin (CL) is an important component of the inner mitochondrial membrane where it constitutes about 20% of the total lipid composition. It is essential for the optimal function of numerous enzymes that are involved in mitochondrial energy metabolism. (Wikipedia) Cardiolipin biosynthesis occurs mainly in the mitochondria, but there also exists an alternative synthesis route for CDP-diacylglycerol that takes place in the endoplasmic reticulum. This second route may supplement this pathway. All membrane-localized enzymes are coloured dark green in the image. First, dihydroxyacetone phosphate (or glycerone phosphate) from glycolysis is used by the cytosolic enzyme glycerol-3-phosphate dehydrogenase [NAD(+)] to synthesize sn-glycerol 3-phosphate. Second, the mitochondrial outer membrane enzyme glycerol-3-phosphate acyltransferase esterifies an acyl-group to the sn-1 position of sn-glycerol 3-phosphate to form 1-acyl-sn-glycerol 3-phosphate (lysophosphatidic acid or LPA). Third, the enzyme 1-acyl-sn-glycerol-3-phosphate acyltransferase converts LPA into phosphatidic acid (PA or 1,2-diacyl-sn-glycerol 3-phosphate) by esterifying an acyl-group to the sn-2 position of the glycerol backbone. PA is then transferred to the inner mitochondrial membrane to continue cardiolipin synthesis. Fourth, magnesium-dependent phosphatidate cytidylyltransferase catalyzes the conversion of PA into CDP-diacylglycerol. Fifth, CDP-diacylglycerol--glycerol-3-phosphate 3-phosphatidyltransferase synthesizes phosphatidylglycerophosphate (PGP). Sixth, phosphatidylglycerophosphatase and protein-tyrosine phosphatase dephosphorylates PGP to form phosphatidylglycerol (PG). Last, cardiolipin synthase catalyzes the synthesis of cardiolipin by transferring a phosphatidyl group from a second CDP-diacylglycerol to PG. It requires a divalent metal cation cofactor.

Proteins:
Phosphatidate cytidylyltransferase 2 (CDS2, O95674); Cardiolipin synthase (CRLS1, Q9UJA2); CDP-diacylglycerol--glycerol-3-phosphate 3-phosphatidyltransferase, mitochondrial (PGS1, Q32NB8); Glycerol-3-phosphate acyltransferase 1, mitochondrial (GPAM, Q9HCL2); Glycerol-3-phosphate dehydrogenase [NAD(+)], cytoplasmic (GPD1, P21695); Phosphatidylglycerophosphatase and protein-tyrosine phosphatase 1 (PTPMT1, Q8WUK0); 1-acyl-sn-glycerol-3-phosphate acyltransferase epsilon (AGPAT5, Q9NUQ2)

Metabolites:
CDP-DG(18:2(9Z,12Z)/18:1(9Z)); CDP-DG(22:5(7Z,10Z,13Z,16Z,19Z)/18:2(9Z,12Z)); CL(22:5(7Z,10Z,13Z,16Z,19Z)/18:2(9Z,12Z)/18:2(9Z,12Z)/18:1(9Z)); Clupanodonoyl-CoA; Coenzyme A; Cytidine monophosphate; Cytidine triphosphate; Dihydroxyacetone phosphate; Glycerol 3-phosphate; Hydrogen Ion; LPA(22:5(7Z,10Z,13Z,16Z,19Z)/0:0); Linoleoyl-CoA; NAD; NADH; PA(22:5(7Z,10Z,13Z,16Z,19Z)/18:2(9Z,12Z)); PG(22:5(7Z,10Z,13Z,16Z,19Z)/18:2(9Z,12Z)); PGP(22:5(7Z,10Z,13Z,16Z,19Z)/18:2(9Z,12Z)); Phosphate; Pyrophosphate; Water

Reactions and transport:
1. NADH + Dihydroxyacetone phosphate + Hydrogen Ion => NAD + Glycerol 3-phosphate; catalysed by Glycerol-3-phosphate dehydrogenase [NAD(+)], cytoplasmic (GPD1)
2. Clupanodonoyl-CoA + Glycerol 3-phosphate => Coenzyme A + LPA(22:5(7Z,10Z,13Z,16Z,19Z)/0:0); catalysed by Glycerol-3-phosphate acyltransferase 1, mitochondrial (GPAM)
3. Linoleoyl-CoA + LPA(22:5(7Z,10Z,13Z,16Z,19Z)/0:0) => PA(22:5(7Z,10Z,13Z,16Z,19Z)/18:2(9Z,12Z)) + Coenzyme A; catalysed by 1-acyl-sn-glycerol-3-phosphate acyltransferase epsilon (AGPAT5)
4. PA(22:5(7Z,10Z,13Z,16Z,19Z)/18:2(9Z,12Z)) + Cytidine triphosphate => CDP-DG(22:5(7Z,10Z,13Z,16Z,19Z)/18:2(9Z,12Z)) + Pyrophosphate; catalysed by Phosphatidate cytidylyltransferase 2 (CDS2); EC 2.7.7.41
5. CDP-DG(22:5(7Z,10Z,13Z,16Z,19Z)/18:2(9Z,12Z)) + Glycerol 3-phosphate => Cytidine monophosphate + PGP(22:5(7Z,10Z,13Z,16Z,19Z)/18:2(9Z,12Z)); catalysed by CDP-diacylglycerol--glycerol-3-phosphate 3-phosphatidyltransferase, mitochondrial (PGS1); EC 2.7.8.5
6. Water + PGP(22:5(7Z,10Z,13Z,16Z,19Z)/18:2(9Z,12Z)) => Phosphate + PG(22:5(7Z,10Z,13Z,16Z,19Z)/18:2(9Z,12Z)); catalysed by Phosphatidylglycerophosphatase and protein-tyrosine phosphatase 1 (PTPMT1)
7. CDP-DG(18:2(9Z,12Z)/18:1(9Z)) + PG(22:5(7Z,10Z,13Z,16Z,19Z)/18:2(9Z,12Z)) => Cytidine monophosphate + CL(22:5(7Z,10Z,13Z,16Z,19Z)/18:2(9Z,12Z)/18:2(9Z,12Z)/18:1(9Z)); catalysed by Cardiolipin synthase (CRLS1)

Linked pathways:
Glycolysis via Dihydroxyacetone phosphate

References:
PMID 16678169, PMID 21173190, PMID 22409430, PMID 18238778, PMID 16460752, PMID 24549054, PMID 7772607, PMID 14702039, PMID 17974005